Gut microbiome atlas model msp_0458: Fatty Acid Degradation
Organism: Catenibacterium mitsuokai (metagenomic species pangenome msp_0458)
9 reactions.
The model file names no subsystems; reactions are grouped by the subsystem or pathway that their identifiers have in BiGG, VMH, KEGG or MetaCyc, so a group may be only a fragment of its pathway.

1. Palmitoyl-CoA:oxygen 2-oxidoreductase, EC 1.3.3.6, 1.3.99.3, 1.3.99.13, 1.3.99.-
   FADH2 + (2E)-Hexadecenoyl-CoA -> FAD + Palmitoyl-CoA  (cytosol)

2. (S)-3-Hydroxybutanoyl-CoA hydro-lyase, EC 4.2.1.17
   (S)-3-Hydroxybutyryl-CoA <-> H2O + Crotonyl-CoA  (cytosol)

3. Butanoyl-CoA:oxygen 2-oxidoreductase, EC 1.3.3.6, 1.3.99.2, 1.3.99.3, 1.3.99.-
   Crotonyl-CoA + FADH2 -> FAD + Butyryl-CoA  (cytosol)

4. Octanoyl-CoA:oxygen 2-oxidoreductase, EC 1.3.3.6, 1.3.99.3, 1.3.99.13, 1.3.99.-
   FADH2 + (2E)-Octenoyl-CoA -> FAD + Octanoyl-CoA  (cytosol)

5. Lauroyl-CoA:(acceptor) 2,3-oxidoreductase, EC 1.3.3.6, 1.3.99.3, 1.3.99.13, 1.3.99.-
   FADH2 + (2E)-Dodecenoyl-CoA -> FAD + Lauroyl-CoA  (cytosol)

6. Tetradecanoyl-CoA:(acceptor) 2,3-oxidoreductase, EC 1.3.3.6, 1.3.99.3, 1.3.99.13, 1.3.99.-
   FADH2 + (2E)-Tetradecenoyl-CoA -> FAD + Myristoyl-CoA  (cytosol)

7. Hexanoyl-CoA:(acceptor) 2,3-oxidoreductase, EC 1.3.3.6, 1.3.99.2, 1.3.99.3, 1.3.99.13, 1.3.99.-
   FADH2 + (2E)-Hexenoyl-CoA -> FAD + Hexanoyl-CoA  (cytosol)

8. Decanoyl-CoA:(acceptor) 2,3-oxidoreductase, EC 1.3.3.6, 1.3.99.3, 1.3.99.13, 1.3.99.-
   FADH2 + (2E)-Decenoyl-CoA -> FAD + Decanoyl-CoA  (cytosol)

9. primary_alcohol:NAD+ oxidoreductase, EC 1.1.1.1, 1.1.1.71
   NADH + H+ + RCHO -> NAD + 1-Alcohol  (cytosol)